D-Glutamine and D-glutamate metabolism in Bifidobacterium pseudocatenulatum
Subsystem of Bifidobacterium_pseudocatenulatum (ChildrenGutMicrobialGEMs), a genome-scale metabolic model of Bifidobacterium pseudocatenulatum. It holds 3 reactions.

1. L-Glutamate racemase (rxn00193), EC 5.1.1.3
   L-Glutamate ⇌ D-Glutamate  (cyrosol)

2. UDP-N-acetylmuramoyl-L-alanine:D-glutamate ligase(ADP-forming) (rxn02008), EC 6.3.2.9
   ATP + D-Glutamate + UDP-N-acetylmuramoyl-L-alanine → H+ + ADP + Phosphate + UDP-N-acetylmuramoyl-L-alanyl-D-glutamate  (cyrosol)

3. UDP-N-acetylmuramate:L-alanine ligase (ADP-forming) (rxn02286), EC 6.3.2.8
   ATP + L-Alanine + UDP-MurNAc → H+ + ADP + Phosphate + UDP-N-acetylmuramoyl-L-alanine  (cyrosol)